One subsystem of thr_o2 (SBRG/MetPath), a genome-scale metabolic model of Escherichia coli str. K-12 substr. MG1655: 4 reactions and 4 genes.

reaction | equation | compartment | EC | gene rule | PMID
Glyoxalate carboligase | 2 Glyoxylate + H+ -> 2-Hydroxy-3-oxopropanoate + CO2 | cytosol | 4.1.1.47 | gcl [b0507] | -
Glycerate kinase | ATP + (R)-Glycerate -> 3-Phospho-D-glycerate + ADP + H+ | cytosol | 2.7.1.31 | glxK [b0514] | -
Glycolate dehydrogenase (NAD) | Glyoxylate + H+ + NADH -> Glycolate + NAD+ | cytosol | 1.1.1.26, 1.1.1.29, 1.1.1.79 | ghrB [b3553] or ghrA [b1033] | -
Glycolate dehydrogenase (NADP) | Glyoxylate + H+ + NADPH -> Glycolate + NADP+ | cytosol | 1.1.1.79 | ghrA [b1033] or ghrB [b3553] | -

Genes: gcl, glxK, ghrB, ghrA

Subsystem: Glyoxylate Metabolism